Pathway: ABC transporters - Neisseria meningitidis alpha710 (serogroup B)
KEGG pathway nmp02010
Organism: Neisseria meningitidis alpha710 (serogroup B) (Prokaryotes > Bacteria > Betaproteobacteria > Neisseria)
Genes are placed on KEGG's reference pathway by orthology. The organism may not use every step.
Class: Environmental Information Processing > Membrane transport

Interactions and regulation (reference wiring, genes placed by orthology)
* Key: -> activation, -| inhibition, => induced expression, =| repressed expression, --- binding, -+- dissociation, ..> indirect effect, -/- lost interaction, ... state change.
* Sulfate/Thiosulfate is linked to the complex of NMBB_0982 [cysA] + NMBB_0983 [cysW] + cysT + sbp (relation type not given)
* Capsular polysaccharide is linked to the complex of NMBB_0077 [kpsM] + NMBB_0078 [kpsT] + NMBB_0076 [kpsE] (relation type not given)
* Thiamine is linked to the complex of potA-2 + NMBB_2322 [thiP] + NMBB_0046 [thiB] (relation type not given)
* Fe3+ is linked to the complex of fbpC + fbpB + fbpA (relation type not given)
* L-Cystine is linked to the complex of NMBB_0893 [tcyC] + NMBB_0892 [tcyB] + NMBB_0891 [tcyA] (relation type not given)
* Lipoprotein is linked to the complex of NMBB_1320 [lolD] + NMBB_1321 [lolC_E_F] (relation type not given)
* Putrescine is linked to the complex of potC + potA + potF/potD1/potD3 + potB (relation type not given)
* Lipopolysaccharide is linked to the complex of NMBB_0397 [lptB] + NMBB_1800 [lptG] + NMBB_1799 [lptF] (relation type not given)
* D-Methionine is linked to the complex of NMBB_2226 [metN] + NMBB_2225 [metI] + NMBB_2222 [metQ] (relation type not given)
* Phospholipid is linked to the complex of NMBB_2249 [mlaF] + NMBB_2248 [mlaE] + NMBB_2246 [mlaC] + NMBB_2247 [mlaD] + NMBB_2245 [mlaB] (relation type not given)

Genes
* sbp (NMBB_1175): sulfate ABC transporter, periplasmic sulfate-binding protein [K02048]
* cysT (NMBB_0985): sulfate ABC transporter, permease protein [K02046]
* NMBB_0983: putative sulphate permease inner membrane protein [K02047]
* NMBB_0982: putative sulphate permease ATP-binding protein [K02045; EC 7.3.2.3]
* fbpA (NMBB_0709): iron(III) ABC transporter, periplasmic binding protein [K02012]
* fbpB (NMBB_0708): iron(III) ABC transporter, permease protein [K02011]
* fbpC (NMBB_0707): iron(III) ABC transporter, ATP-binding protein [K02010; EC 7.2.2.7]
* NMBB_0046: putative solute-binding periplasmic protein [K02064]
* NMBB_2322: ABC transporter, permease protein [K02063]
* potA-2 (NMBB_2344): ABC-transport system ATP-binding protein [K02062; EC 7.6.2.15]
* potF (NMBB_0511): putative spermidine/putrescine transport system substrate-binding protein [K11073]
* potD1 (NMBB_0695): spermidine/putrescine ABC transporter, periplasmic spermidine/putrescine-binding protein [K11073]
* potD3 (NMBB_1824): spermidine/putrescine ABC transporter, periplasmic spermidine/putrescine-binding protein [K11073]
* potC (NMBB_0679): spermidine/putrescine ABC transporter, ATP-binding protein [K11074]
* potB (NMBB_0678): spermidine/putrescine transport system permease protein [K11075]
* potA (NMBB_0677): spermidine/putrescine transport system permease protein [K11076; EC 7.6.2.16]
* NMBB_2246: hypothetical protein [K07323]
* NMBB_2247: putative ABC transport ATP-binding protein [K02067]
* NMBB_2248: putative ABC transport inner membrane subunit [K02066]
* NMBB_2245: hypothetical protein [K07122]
* NMBB_2249: putative ABC transport ATP-binding protein [K02065]
* NMBB_0891: putative amino acid permease substrate-binding protein [K02424]
* NMBB_0892: amino acid permease integral membrane protein [K10009]
* NMBB_0893: amino acid permease ATP-binding protein [K10010; EC 7.4.2.1]
* NMBB_2222: outer membrane lipoprotein [K02073]
* NMBB_2225: ABC transporter, permease protein [K02072]
* NMBB_2226: putative ABC transport ATP-binding subunit [K02071]
* NMBB_0076: capsule polysaccharide export inner-membrane protein [K10107]
* NMBB_0077: capsule polysaccharide export inner-membrane protein [K09688]
* NMBB_0078: capsule polysaccharide export ATP-binding protein CtrD [K09689; EC 7.6.2.12]
* NMBB_1321: putative integral membrane protein [K09808]
* NMBB_1320: ABC-transporter ATP-binding protein [K09810; EC 7.6.2.-]
* NMBB_1799: hypothetical protein [K07091]
* NMBB_1800: hypothetical protein [K11720]
* NMBB_0397: putative ABC transporter ATP-binding protein [K06861; EC 7.5.2.5]
* nosF (NMBB_0637): copper ABC-transporter ATP-binding protein [K19340]
* NMBB_0009: putative ABC transporter integral membrane protein [K09811]
* NMBB_0008: ABC transporter ATP-binding protein [K09812]
* msbA (NMBB_2189): putative ABC transporter ATP-binding protein [K11085; EC 7.5.2.6]
* NMBB_1559: ABC transporter family protein [K11004]
* NMBB_0102: putative protein export protein [K13409]
* NMBB_0287: putative ABC transporter [K18893]
* NMBB_0598: ABC transporter ATP-binding protein [K05685; EC 7.6.2.-]
